bsubtilis (hollowjellyfish0405/GEM-Analysis-gapseq-AlphaGEM-Zebrafish): N-acetylglucosamine degradation I
Organism: an organism or community that the file does not name
4 reactions and 3 genes.

reaction | equation | compartment | EC | gene rule | PMID
rxn01484_c0: N-Acetyl-D-glucosamine-6-phosphate amidohydrolase | H2O + N-Acetyl-D-glucosamine 6-phosphate → Acetate + D-Glucosamine phosphate | cytosol | 3.5.1.25, 3.5.1.80 | sp_O34450_O34450 | -
rxn03504_c0: N-Acetyl-D-galactosamine 6-phosphate amidohydrolase | H2O + N-Acetyl-D-galactosamine 6-phosphate ⇌ Acetate + D-Galactosamine 6-phosphate | cytosol | 3.5.1.25, 3.5.1.80 | sp_O34450_O34450 | -
rxn00552_c0: D-glucosamine-6-phosphate aminohydrolase (ketol isomerizing) | H2O + D-Glucosamine phosphate → NH3 + D-fructose-6-phosphate | cytosol | 3.5.99.6, 5.3.1.10 | sp_O31458_O31458 or sp_O35000_O35000 | -
rxn15061_c0: D-glucosamine-6-phosphate aminohydrolase (ketol isomerizing) | H2O + D-Glucosamine phosphate → NH3 + 6-O-phosphonato-beta-D-fructofuranose | cytosol | 3.5.99.6, 5.3.1.10 | sp_O31458_O31458 or sp_O35000_O35000 | -

Genes: sp_O31458_O31458, sp_O35000_O35000, sp_O34450_O34450